Alcanivorax-pacificus (paromita98/RECONSTRUCTION-OF-GENOME-SCALE-METABOLIC-MODEL): tetrahydrofolate biosynthesis
Organism: Isoalcanivorax pacificus
10 reactions and 3 genes.

- ATP + L-Glutamate + 10-Formyltetrahydrofolate → Phosphate + H+ + ADP + 10-Formyl-THF-L-glutamate in the cytosol. 10-Formyltetrahydrofolate:L-glutamate ligase (ADP-forming) (EC 6.3.2.12), encoded by NZ_CP004387_1_1838630_1839826. MetaNetX MNXR107108.
- ABEE + 6-hydroxymethyl dihydropterin → H2O + Dihydropteroate in the cytosol. 2-amino-4-hydroxy-6-hydroxymethyl-7,8-dihydropteridine:4-aminobenzoate 2-amino-4-hydroxydihydropteridine-6-methenyltransferase (EC 2.5.1.15), encoded by NZ_CP004387_1_816266_815454. MetaNetX MNXR107926.
- ATP + L-Glutamate + Dihydropteroate → Phosphate + H+ + ADP + Dihydrofolate in the cytosol. 7,8-dihydropteroate:L-glutamate ligase (ADP-forming) (EC 6.3.2.12), encoded by NZ_CP004387_1_1838630_1839826. MetaNetX MNXR97403.
- NAD + Tetrahydrofolate ⇌ H+ + NADH + Dihydrofolate in the cytosol. 5,6,7,8-Tetrahydrofolate:NAD+ oxidoreductase (EC 1.5.1.3, 1.5.1.4), encoded by NZ_CP004387_1_239474_240655. KEGG R00936; MetaNetX MNXR97402.
- NADP + Tetrahydrofolate ⇌ H+ + NADPH + Dihydrofolate in the cytosol. 5,6,7,8-Tetrahydrofolate:NADP+ oxidoreductase (EC 1.5.1.3, 1.5.1.4), encoded by NZ_CP004387_1_239474_240655. KEGG R00939; MetaNetX MNXR97401.
- NAD + Dihydrofolate ⇌ H+ + NADH + Folate in the cytosol. Dihydrofolate:NAD+ oxidoreductase (EC 1.5.1.3, 1.5.1.4), encoded by NZ_CP004387_1_239474_240655. KEGG R02235; MetaNetX MNXR97399.
- H+ + NADPH + Folate → NADP + Dihydrofolate in the cytosol. Dihydrofolate:NADP+ oxidoreductase (EC 1.5.1.3, 1.5.1.4), encoded by NZ_CP004387_1_239474_240655. KEGG R02236; MetaNetX MNXR97400.
- 2 H+ + 2 NADPH + Folate → 2 NADP + Tetrahydrofolate in the cytosol. 5,6,7,8-tetrahydrofolate:NADP+ oxidoreductase (EC 1.5.1.3, 1.5.1.4), encoded by NZ_CP004387_1_239474_240655. KEGG R00940; MetaNetX MNXR104810.
- 2 H+ + 2 NADH + Folate → 2 NAD + Tetrahydrofolate in the cytosol. 5,6,7,8-Tetrahydrofolate:NAD+ oxidoreductase (EC 1.5.1.3, 1.5.1.4), encoded by NZ_CP004387_1_239474_240655. KEGG R00937; MetaNetX MNXR104809.
- ABEE + 2-Amino-4-hydroxy-6-hydroxymethyl-7-8-dihydropteridinediphosphate → PPi + H+ + Dihydropteroate in the cytosol. 2-amino-4-hydroxy-6-hydroxymethyl-7,8-dihydropteridine-diphosphate:4-aminobenzoate 2-amino-4-hydroxydihydropteridine-6-methenyltransferase (EC 2.5.1.15), encoded by NZ_CP004387_1_816266_815454. MetaNetX MNXR97439.